Lactobacillus rhamnosus strain BFE5264 (Tjmoutinho/Lactobacillus): Terpenoid backbone biosynthesis
Organism: Lacticaseibacillus rhamnosus
9 reactions and 10 genes.
The model file names no subsystems; reactions are grouped by the subsystem or pathway that their identifiers have in BiGG, VMH, KEGG or MetaCyc, so a group may be only a fragment of its pathway.

1. ATP:(R)-mevalonate 5-phosphotransferase (rxn01607_c), EC 2.7.1.36
   ATP + Mevalonic acid <=> ADP + H+ + 5-phosphomevalonate  (cytosol)
   Genes: 47715_._247_._peg_._693

2. ATP:(R)-5-phosphomevalonate phosphotransferase (rxn02322_c), EC 2.7.4.2
   ATP + H+ + 5-phosphomevalonate <=> ADP + 5-diphosphomevalonate  (cytosol)
   Genes: 47715_._247_._peg_._243

3. ATP:(R)-5-diphosphomevalonate carboxy-lyase (adding ATP; isopentenyl-diphosphate-forming) (rxn00829_c), EC 4.1.1.33
   ATP + 5-diphosphomevalonate => ADP + Phosphate + CO2 + Isopentenyldiphosphate  (cytosol)
   Genes: 47715_._247_._peg_._694

4. trans,trans-Farnesyl-diphosphate:isopentenyl-diphosphate farnesyltranstransferase (rxn01486_c), EC 2.5.1.29
   Isopentenyldiphosphate + Farnesyldiphosphate => PPi + H+ + Geranylgeranyl diphosphate  (cytosol)
   Genes: (47715_._247_._peg_._1355 or 47715_._247_._peg_._1483) or 47715_._247_._peg_._1482

5. Isopentenyl-diphosphate delta3-delta2-isomerase (rxn00830_c), EC 5.3.3.2
   Isopentenyldiphosphate <=> DMAPP  (cytosol)
   Genes: 47715_._247_._peg_._695

6. Dimethylallyl-diphosphate:isopentenyl-diphosphate (rxn01213_c), EC 2.5.1.1
   Isopentenyldiphosphate + DMAPP => PPi + H+ + Geranyldiphosphate  (cytosol)
   Genes: 47715_._247_._peg_._834

7. Geranyl-diphosphate:isopentenyl-diphosphate geranyltrans-transferase (rxn01466_c), EC 2.5.1.10
   Isopentenyldiphosphate + Geranyldiphosphate => PPi + H+ + Farnesyldiphosphate  (cytosol)
   Genes: 47715_._247_._peg_._834 or 47715_._247_._peg_._834

8. Undecaprenyl diphosphate synthase (rxn09345_c), EC 2.5.1.31
   8 Isopentenyldiphosphate + Farnesyldiphosphate <=> 8 PPi + 8 H+ + Bactoprenyl diphosphate  (cytosol)
   Genes: 47715_._247_._peg_._778

9. (R)-Mevalonate:NAD+ oxidoreductase (CoA-acetylating) (rxn01500_c), EC 1.1.1.88
   2 NAD + CoA + Mevalonic acid <=> 2 NADH + 2 H+ + HMG-CoA  (cytosol)
   Genes: 47715_._247_._peg_._990

Genes: 47715_._247_._peg_._1355, 47715_._247_._peg_._1483, 47715_._247_._peg_._1482, 47715_._247_._peg_._695, 47715_._247_._peg_._694, 47715_._247_._peg_._693, 47715_._247_._peg_._990, 47715_._247_._peg_._834, 47715_._247_._peg_._243, 47715_._247_._peg_._778